One subsystem of bin26.mdl (vicru93/Community-scale-metabolic-modelling-in-AD), a genome-scale metabolic model of an organism or community that the file does not name: 39 reactions and 41 genes.
The model file names no subsystems; reactions are grouped by the subsystem or pathway that their identifiers have in BiGG, VMH, KEGG or MetaCyc, so a group may be only a fragment of its pathway.

reaction | equation | compartment | EC | gene rule | PMID
ATP:CMP phosphotransferase | ATP + CMP + H+ <-> ADP + CDP | cytosol | 2.7.4.14, 2.7.4.25 | bin26.fa_assembly.RAST.CDS.1925_mRNA and bin26.fa_assembly.RAST.CDS.1925 | -
2'-Deoxycytidine diphosphate:oxidized-thioredoxin 2'-oxidoreductase | CDP + trdrd -> H2O + dCDP + trdox | cytosol | 1.17.4.1 | - | -
ATP:dCMP phosphotransferase | ATP + H+ + dCMP <-> ADP + dCDP | cytosol | 2.7.4.14, 2.7.4.25 | bin26.fa_assembly.RAST.CDS.1925_mRNA and bin26.fa_assembly.RAST.CDS.1925 | -
dCTP:cytidine 5'-phosphotransferase | dCTP + Cytidine <-> CMP + H+ + dCDP | cytosol | 2.7.1.48 | bin26.fa_assembly.RAST.CDS.172_mRNA and bin26.fa_assembly.RAST.CDS.172 | -
dCTP:uridine 5'-phosphotransferase | Uridine + dCTP <-> H+ + UMP + dCDP | cytosol | 2.7.1.48 | bin26.fa_assembly.RAST.CDS.172_mRNA and bin26.fa_assembly.RAST.CDS.172 | -
dATP:uridine 5'-phosphotransferase | dATP + Uridine <-> H+ + UMP + dADP | cytosol | 2.7.1.48 | bin26.fa_assembly.RAST.CDS.172_mRNA and bin26.fa_assembly.RAST.CDS.172 | -
Uridine 5'-monophosphate phosphohydrolase | H2O + UMP -> Phosphate + Uridine | cytosol | 3.1.3.5 | bin26.fa_assembly.RAST.CDS.1438_mRNA and bin26.fa_assembly.RAST.CDS.1438 | -
dTTP:uridine 5'-phosphotransferase | Uridine + TTP -> H+ + UMP + dTDP | cytosol | 2.7.1.48 | bin26.fa_assembly.RAST.CDS.172_mRNA and bin26.fa_assembly.RAST.CDS.172 | -
dGTP:uridine 5'-phosphotransferase | dGTP + Uridine <-> H+ + UMP + dGDP | cytosol | 2.7.1.48 | bin26.fa_assembly.RAST.CDS.172_mRNA and bin26.fa_assembly.RAST.CDS.172 | -
ATP:UMP phosphotransferase | ATP + H+ + UMP <-> ADP + UDP | cytosol | 2.7.4.14, 2.7.4.22, 2.7.4.4 | bin26.fa_assembly.RAST.CDS.53 | -
dUTP:uridine 5'-phosphotransferase | Uridine + dUTP <-> H+ + UMP + dUDP | cytosol | 2.7.1.48 | bin26.fa_assembly.RAST.CDS.172_mRNA and bin26.fa_assembly.RAST.CDS.172 | -
dUTP:cytidine 5'-phosphotransferase | dUTP + Cytidine <-> CMP + H+ + dUDP | cytosol | 2.7.1.48 | bin26.fa_assembly.RAST.CDS.172_mRNA and bin26.fa_assembly.RAST.CDS.172 | -
dGTP:cytidine 5'-phosphotransferase | dGTP + Cytidine <-> CMP + H+ + dGDP | cytosol | 2.7.1.48 | bin26.fa_assembly.RAST.CDS.172_mRNA and bin26.fa_assembly.RAST.CDS.172 | -
ATP:dTDP phosphotransferase | ATP + dTDP -> ADP + TTP | cytosol | 2.7.4.6 | - | -
dTTP:cytidine 5'-phosphotransferase | TTP + Cytidine -> CMP + H+ + dTDP | cytosol | 2.7.1.48 | bin26.fa_assembly.RAST.CDS.172_mRNA and bin26.fa_assembly.RAST.CDS.172 | -
UTP:uridine 5'-phosphotransferase | UTP + Uridine -> UDP + H+ + UMP | cytosol | 2.7.1.48 | bin26.fa_assembly.RAST.CDS.172_mRNA and bin26.fa_assembly.RAST.CDS.172 | -
dATP:cytidine 5'-phosphotransferase | dATP + Cytidine <-> CMP + H+ + dADP | cytosol | 2.7.1.48 | bin26.fa_assembly.RAST.CDS.172_mRNA and bin26.fa_assembly.RAST.CDS.172 | -
NADPH:oxidized-thioredoxin oxidoreductase | NADPH + H+ + trdox <-> NADP + trdrd | cytosol | 1.8.1.9, 1.6.4.5 | bin26.fa_assembly.RAST.CDS.1355 and bin26.fa_assembly.RAST.CDS.1355_mRNA | -
2'-Deoxycytidine 5'-monophosphate phosphohydrolase | H2O + dCMP -> Phosphate + Deoxycytidine | cytosol | 3.1.3.5, 3.1.3.- | bin26.fa_assembly.RAST.CDS.1438_mRNA and bin26.fa_assembly.RAST.CDS.1438 | -
Deoxycytidine aminohydrolase | H2O + H+ + Deoxycytidine -> NH3 + Deoxyuridine | cytosol | 3.5.4.5, 3.5.4.14 | bin26.fa_assembly.RAST.CDS.1219_mRNA and bin26.fa_assembly.RAST.CDS.1219 | -
deoxyuridine:orthophosphate 2-deoxy-D-ribosyltransferase | Phosphate + Deoxyuridine <-> Uracil + deoxyribose-1-phosphate | cytosol | 2.4.2.1, 2.4.2.3, 2.4.2.4, 2.4.2.23 | bin26.fa_assembly.RAST.CDS.550 and bin26.fa_assembly.RAST.CDS.550_mRNA and bin26.fa_assembly.RAST.CDS.875_mRNA and bin26.fa_assembly.RAST.CDS.875 | -
dCMP aminohydrolase | H2O + H+ + dCMP -> NH3 + dUMP | cytosol | 3.5.4.12 | bin26.fa_assembly.RAST.CDS.1406_mRNA and bin26.fa_assembly.RAST.CDS.1406 | -
2'-Deoxyuridine 5'-monophosphate phosphohydrolase | H2O + dUMP -> Phosphate + Deoxyuridine | cytosol | 3.1.3.5 | bin26.fa_assembly.RAST.CDS.1438_mRNA and bin26.fa_assembly.RAST.CDS.1438 | -
5,10-Methylenetetrahydrofolate:dUMP C-methyltransferase | 5-10-Methylenetetrahydrofolate + dUMP -> dTMP + Dihydrofolate | cytosol | 2.1.1.45 | bin26.fa_assembly.RAST.CDS.979 and bin26.fa_assembly.RAST.CDS.979_mRNA | -
Thymidylate 5'-phosphohydrolase | H2O + dTMP -> Phosphate + Thymidine | cytosol | 3.1.3.5, 3.1.3.35 | bin26.fa_assembly.RAST.CDS.1438_mRNA and bin26.fa_assembly.RAST.CDS.1438 | -
ATP:dTMP phosphotransferase | ATP + H+ + dTMP -> ADP + dTDP | cytosol | 2.7.4.9, 2.7.4.12, 2.7.4.13 | - | -
(S)-Dihydroorotate amidohydrolase | H2O + S-Dihydroorotate <-> H+ + N-Carbamoyl-L-aspartate | cytosol | 3.5.2.3 | bin26.fa_assembly.RAST.CDS.131_mRNA and bin26.fa_assembly.RAST.CDS.131 | -
Cytidine-5'-monophosphate phosphohydrolase | H2O + CMP -> Phosphate + Cytidine | cytosol | 3.1.3.5, 3.1.3.91 | bin26.fa_assembly.RAST.CDS.1438_mRNA and bin26.fa_assembly.RAST.CDS.1438 | -
Cytidine aminohydrolase | H2O + H+ + Cytidine -> NH3 + Uridine | cytosol | 3.5.4.5 | bin26.fa_assembly.RAST.CDS.1219_mRNA and bin26.fa_assembly.RAST.CDS.1219 | -
Carbamoyl-phosphate:L-aspartate carbamoyltransferase | L-Aspartate + Carbamoylphosphate -> Phosphate + H+ + N-Carbamoyl-L-aspartate | cytosol | 2.1.3.2 | (bin26.fa_assembly.RAST.CDS.1972_mRNA and bin26.fa_assembly.RAST.CDS.139_mRNA and bin26.fa_assembly.RAST.CDS.139 and bin26.fa_assembly.RAST.CDS.1972) or (bin26.fa_assembly.RAST.CDS.1971 and bin26.fa_assembly.RAST.CDS.1971_mRNA) | -
(S)-dihydroorotate:NAD+ oxidoreductase | NAD + S-Dihydroorotate <-> NADH + H+ + Orotate | cytosol | 1.3.1.14, 1.3.3.2 | (bin26.fa_assembly.RAST.CDS.1123_mRNA and bin26.fa_assembly.RAST.CDS.1123) or (bin26.fa_assembly.RAST.CDS.1171 and bin26.fa_assembly.RAST.CDS.1171_mRNA) | -
Orotidine-5'-phosphate:diphosphate phospho-alpha-D-ribosyl-transferase | PRPP + Orotate -> PPi + H+ + Orotidylic acid | cytosol | 2.4.2.10 | bin26.fa_assembly.RAST.CDS.1201 and bin26.fa_assembly.RAST.CDS.1201_mRNA | -
orotidine-5'-phosphate carboxy-lyase (UMP-forming) | H+ + Orotidylic acid -> CO2 + UMP | cytosol | 4.1.1.23 | bin26.fa_assembly.RAST.CDS.934 and bin26.fa_assembly.RAST.CDS.934_mRNA | -
dUTP nucleotidohydrolase | H2O + dUTP -> PPi + 2 H+ + dUMP | cytosol | 3.6.1.23, 3.6.1.19 | bin26.fa_assembly.RAST.CDS.938_mRNA and bin26.fa_assembly.RAST.CDS.938 | -
ATP:UDP phosphotransferase | ATP + UDP -> ADP + UTP | cytosol | 2.7.4.6 | - | -
Uridine triphosphate pyrophosphohydrolase | H2O + UTP -> PPi + 2 H+ + UMP | cytosol | 3.6.1.19, 3.6.1.8 | bin26.fa_assembly.RAST.CDS.223_mRNA and bin26.fa_assembly.RAST.CDS.223 | -
UTP:L-glutamine amido-ligase (ADP-forming) | H2O + ATP + L-Glutamine + UTP -> ADP + Phosphate + L-Glutamate + CTP + 2 H+ | cytosol | 6.3.4.2 | bin26.fa_assembly.RAST.CDS.1322 and bin26.fa_assembly.RAST.CDS.1322_mRNA | -
CTP diphosphohydrolase (diphosphate-forming) | H2O + CTP -> PPi + CMP + 2 H+ | cytosol | 3.6.1.-, 3.6.1.65, 3.6.1.8 | bin26.fa_assembly.RAST.CDS.223_mRNA and bin26.fa_assembly.RAST.CDS.223 | -
UTP:ammonia ligase(ADP-forming) | ATP + NH3 + UTP -> ADP + Phosphate + CTP + 2 H+ | cytosol | 6.3.4.2 | bin26.fa_assembly.RAST.CDS.1322 and bin26.fa_assembly.RAST.CDS.1322_mRNA | -

Genes: bin26.fa_assembly.RAST.CDS.1925_mRNA, bin26.fa_assembly.RAST.CDS.1925, bin26.fa_assembly.RAST.CDS.172_mRNA, bin26.fa_assembly.RAST.CDS.172, bin26.fa_assembly.RAST.CDS.1438_mRNA, bin26.fa_assembly.RAST.CDS.1438, bin26.fa_assembly.RAST.CDS.934, bin26.fa_assembly.RAST.CDS.934_mRNA, bin26.fa_assembly.RAST.CDS.1406_mRNA, bin26.fa_assembly.RAST.CDS.1406, bin26.fa_assembly.RAST.CDS.1201, bin26.fa_assembly.RAST.CDS.1201_mRNA, bin26.fa_assembly.RAST.CDS.131_mRNA, bin26.fa_assembly.RAST.CDS.131, bin26.fa_assembly.RAST.CDS.223_mRNA, bin26.fa_assembly.RAST.CDS.223, bin26.fa_assembly.RAST.CDS.1322, bin26.fa_assembly.RAST.CDS.1322_mRNA, bin26.fa_assembly.RAST.CDS.1972_mRNA, bin26.fa_assembly.RAST.CDS.139_mRNA, bin26.fa_assembly.RAST.CDS.139, bin26.fa_assembly.RAST.CDS.1972, bin26.fa_assembly.RAST.CDS.1971, bin26.fa_assembly.RAST.CDS.1971_mRNA, bin26.fa_assembly.RAST.CDS.1123_mRNA, bin26.fa_assembly.RAST.CDS.1123, bin26.fa_assembly.RAST.CDS.1171, bin26.fa_assembly.RAST.CDS.1171_mRNA, bin26.fa_assembly.RAST.CDS.1219_mRNA, bin26.fa_assembly.RAST.CDS.1219, bin26.fa_assembly.RAST.CDS.53, bin26.fa_assembly.RAST.CDS.550, bin26.fa_assembly.RAST.CDS.550_mRNA, bin26.fa_assembly.RAST.CDS.875_mRNA, bin26.fa_assembly.RAST.CDS.875, bin26.fa_assembly.RAST.CDS.938_mRNA, bin26.fa_assembly.RAST.CDS.938, bin26.fa_assembly.RAST.CDS.1355, bin26.fa_assembly.RAST.CDS.1355_mRNA, bin26.fa_assembly.RAST.CDS.979, bin26.fa_assembly.RAST.CDS.979_mRNA

Subsystem: Pyrimidine metabolism